Generated from BioCyc Pathway/Genome Database (eriwitt/SBMLComp): PWY-7790, PWY-5686, PWY0-162, ARGSYNBSUB-PWY
Organism: an organism or community that the file does not name
5 reactions and 3 genes.
The model file names no subsystems; reactions are grouped by the subsystem or pathway that their identifiers have in BiGG, VMH, KEGG or MetaCyc, so a group may be only a fragment of its pathway.

1. RXN-16909
   hydrogencarbonate + ATP → carboxyphosphate + ADP  (CCO-CYTOSOL)
   Genes: (Sfum_0008) or (Sfum_0009) or (Sfum_3911)

2. RXN-16910
   carboxyphosphate + ammonium → carbamate + phosphate + 2 H+  (CCO-CYTOSOL)
   Genes: (Sfum_0008) or (Sfum_0009) or (Sfum_3911)

3. ATP:carbamate phosphotransferase (RXN-14196), EC 2.7.2.-
   carbamate + ATP → carbamoyl phosphate + ADP  (CCO-CYTOSOL)
   Genes: (Sfum_0008) or (Sfum_0009) or (Sfum_3911)

4. rxn07456 (RXN-13202), EC 6.3.4.16
   2 ATP + hydrogencarbonate + ammonium → 2 ADP + phosphate + carbamoyl phosphate + 2 H+  (CCO-CYTOSOL)
   Genes: (Sfum_0008) or (Sfum_0009) or (Sfum_3911)

5. Carbon-dioxide:L-glutamine amido-ligase (ADP-forming, (CARBPSYN-RXN), EC 6.3.5.5
   2 ATP + L-glutamine + hydrogencarbonate + H2O → L-glutamate + carbamoyl phosphate + 2 ADP + phosphate + 2 H+  (CCO-CYTOSOL)
   Genes: (Sfum_3911) or (Sfum_0009) or (Sfum_0008)

Genes: Sfum_0008, Sfum_0009, Sfum_3911